Path2Models BMID000000141490: Citrate cycle (TCA cycle)
Organism: Metallosphaera sedula (strain ATCC 51363 / DSM 5348)
26 reactions and 56 genes.
The model assigns no subsystems; reactions are grouped by the KEGG pathway of their KEGG reaction, so a group may be only a fragment of its pathway. Arrows are two-way because the pipeline did not curate directions.

1. oxalosuccinate carboxy-lyase (2-oxoglutarate-forming) (MNXR5404_i), EC 1.1.1.41, 1.1.1.42, 4.1.1.-
   H(+) + oxalatosuccinate(3-) <=> CO(2) + 2-oxoglutarate  (intracellular)
   Genes: MSED_RS03575 or MetaCyc_GH1O_717_MONOMER

2. 2-oxoglutarate:ferredoxin oxidoreductase (decarboxylating) (MNXR3972_i), EC 1.2.7.3
   2 H(+) + CO(2) + 2 reduced ferredoxin + succinyl-CoA(5-) <=> CoA + 2 oxidized ferredoxin + 2-oxoglutarate  (intracellular)
   Genes: MSED_RS02675 or MSED_RS02680 or MSED_RS05520 or MSED_RS07865 or MSED_RS10100 or MSED_RS10285

3. Isocitrate:NAD+ oxidoreductase (decarboxylating) (MNXR31728_i), EC 1.1.1.286, 1.1.1.41
   NAD(+) + isocitrate(3-) <=> NADH(2-) + CO(2) + 2-oxoglutarate  (intracellular)
   Genes: MSED_RS03575

4. R00621 (MNXR59171_i), EC 1.2.4.2
   2 H(+) + 2-oxoglutarate + Thiamine diphosphate <=> CO(2) + 3-Carboxy-1-hydroxypropyl-ThPP  (intracellular)
   Genes: MSED_RS02675 or MSED_RS02680 or MSED_RS05520 or MSED_RS07865 or MSED_RS10100 or MSED_RS10285

5. R03316 (MNXR59473_i), EC 1.2.4.2
   [Dihydrolipoyllysine-residue succinyltransferase] S-succinyldihydrolipoyllysine + Thiamine diphosphate <=> 3-Carboxy-1-hydroxypropyl-ThPP + Enzyme N6-(lipoyl)lysine  (intracellular)
   Genes: MSED_RS02675 or MSED_RS02680 or MSED_RS05520 or MSED_RS07865 or MSED_RS10100 or MSED_RS10285

6. R03270 (MNXR59470_i), EC 1.2.4.1
   H(+) + [Dihydrolipoyllysine-residue acetyltransferase] S-acetyldihydrolipoyllysine + Thiamine diphosphate <=> 2-Hydroxyethyl-ThPP + Enzyme N6-(lipoyl)lysine  (intracellular)
   Genes: MSED_RS06155 or MSED_RS06160 or MSED_RS05520 or MSED_RS07865 or MSED_RS10100 or MSED_RS10285 or MSED_RS01585 or MSED_RS01590 or MSED_RS01595 or porB or MSED_RS02590 or MSED_RS02595 or MSED_RS02600 or MSED_RS02605 or MSED_RS06085 or MSED_RS06090 or MSED_RS06095

7. pyruvate:thiamin diphosphate acetaldehydetransferase (decarboxylating) (MNXR59103_i), EC 1.2.4.1, 2.2.1.6, 4.1.1.1
   H(+) + H(+) + pyruvate + Thiamine diphosphate <=> CO(2) + 2-Hydroxyethyl-ThPP  (intracellular)
   Genes: MSED_RS06155 or MSED_RS06160 or MSED_RS02220 or MSED_RS05255 or MSED_RS09890 or MSED_RS05520 or MSED_RS07865 or MSED_RS10100 or MSED_RS10285 or MSED_RS01585 or MSED_RS01590 or MSED_RS01595 or porB or MSED_RS02590 or MSED_RS02595 or MSED_RS02600 or MSED_RS02605 or MSED_RS06085 or MSED_RS06090 or MSED_RS06095 or MetaCyc_GH1O_1228_MONOMER

8. GTP:oxaloacetate carboxy-lyase (adding GTP;phosphoenolpyruvate-forming) (MNXR55831_i), EC 4.1.1.32
   H(+) + oxaloacetate + GTP <=> CO(2) + GDP(2-) + phosphoenolpyruvate  (intracellular)
   Genes: MSED_RS07360 or ppcA or MetaCyc_GH1O_1467_MONOMER

9. ITP:oxaloacetate carboxy-lyase (adding ITP; phosphoenolpyruvate-forming) (MNXR57656_i), EC 4.1.1.32, 4.1.1.49
   H(+) + CO(2) + phosphoenolpyruvate + IDP <=> ITP(3-) + oxaloacetate  (intracellular)
   Genes: MSED_RS07360 or ppcA

10. Succinate:CoA ligase (IDP-forming) (MNXR59181_i), EC 6.2.1.4
   H(+) + phosphate + IDP + succinyl-CoA(5-) <=> CoA + succinate(2-) + ITP(3-)  (intracellular)
   Genes: sucD or MSED_RS08020

11. Succinate:CoA ligase (ADP-forming) (MNXR4958_i), EC 6.2.1.4, 6.2.1.5
   ADP + phosphate + succinyl-CoA(5-) <=> CoA + succinate(2-) + ATP  (intracellular)
   Genes: sucD or MSED_RS08020

12. Succinate:CoA ligase (GDP-forming) (MNXR55927_i), EC 6.2.1.4
   H(+) + CoA + succinate(2-) + GTP <=> GDP(2-) + phosphate + succinyl-CoA(5-)  (intracellular)
   Genes: sucD or MSED_RS08020

13. succinyl-CoA:enzyme N6-(dihydrolipoyl)lysine S-succinyltransferase (MNXR15076_i), EC 2.3.1.61
   dihydrolipoylprotein + succinyl-CoA(5-) <=> CoA + [Dihydrolipoyllysine-residue succinyltransferase] S-succinyldihydrolipoyllysine  (intracellular)
   Genes: MSED_RS02675 or MSED_RS02680 or MSED_RS05520 or MSED_RS07865 or MSED_RS10100 or MSED_RS10285

14. Succinate:ubiquinone oxidoreductase (MNXR35686_i), EC 1.3.5.1
   succinate(2-) + Ubiquinone <=> Ubiquinol + fumarate(2-)  (intracellular)
   Genes: MSED_RS03435 or MSED_RS03440 or MSED_RS03445 or MSED_RS05640 or MSED_RS05645

15. (S)-malate hydro-lyase (fumarate-forming) (MNXR2338_i), EC 4.2.1.2
   H2O + fumarate(2-) <=> (S)-malate  (intracellular)
   Genes: MSED_RS05650 or MSED_RS05655 or MSED_RS07410 or MetaCyc_GH1O_1131_MONOMER or MetaCyc_GH1O_1477_MONOMER

16. (S)-malate:NAD+ oxidoreductase (MNXR3464_i), EC 1.1.1.299, 1.1.1.37, 1.1.1.38
   H(+) + NADH(2-) + oxaloacetate <=> NAD(+) + (S)-malate  (intracellular)
   Genes: MSED_RS02335

17. enzyme N6-(dihydrolipoyl)lysine:NAD+ oxidoreductase (MNXR60456_i), EC 1.8.1.4
   H(+) + NADH(2-) + Enzyme N6-(lipoyl)lysine <=> dihydrolipoylprotein + NAD(+)  (intracellular)
   Genes: MSED_RS05520 or MSED_RS07865 or MSED_RS10100 or MSED_RS10285 or MSED_RS02675 or MSED_RS02680 or MSED_RS06155 or MSED_RS06160 or MSED_RS01585 or MSED_RS01590 or MSED_RS01595 or porB or MSED_RS02590 or MSED_RS02595 or MSED_RS02600 or MSED_RS02605 or MSED_RS06085 or MSED_RS06090 or MSED_RS06095

18. acetyl-CoA:enzyme N6-(dihydrolipoyl)lysine S-acetyltransferase (MNXR15075_i), EC 2.3.1.12
   dihydrolipoylprotein + acetyl-CoA(4-) <=> CoA + [Dihydrolipoyllysine-residue acetyltransferase] S-acetyldihydrolipoyllysine  (intracellular)
   Genes: MSED_RS05520 or MSED_RS06155 or MSED_RS06160 or MSED_RS07865 or MSED_RS10100 or MSED_RS10285 or MSED_RS01585 or MSED_RS01590 or MSED_RS01595 or porB or MSED_RS02590 or MSED_RS02595 or MSED_RS02600 or MSED_RS02605 or MSED_RS06085 or MSED_RS06090 or MSED_RS06095

19. acetyl-CoA:oxaloacetate C-acetyltransferase (thioester-hydrolysing) (MNXR1298_i), EC 2.3.3.1, 2.3.3.3, 4.1.3.7
   H2O + acetyl-CoA(4-) + oxaloacetate <=> H(+) + CoA + citrate  (intracellular)
   Genes: gltA or MSED_RS07720 or MSED_RS01965 or MetaCyc_GH1O_295_MONOMER or MetaCyc_GH1O_1537_MONOMER

20. citrate hydro-lyase (cis-aconitate-forming) (MNXR443_i), EC 4.2.1.3, 4.2.1.4
   H2O + cis-aconitate(3-) <=> citrate  (intracellular)
   Genes: acnA or MetaCyc_GH1O_1482_MONOMER

21. acetyl-CoA:oxaloacetate C-acetyltransferase [(pro-S)-carboxymethyl-forming, ADP-phosphorylating] (MNXR389_i), EC 2.3.3.8, 4.1.3.6
   CoA + citrate + ATP <=> acetyl-CoA(4-) + oxaloacetate + ADP + phosphate  (intracellular)
   Genes: gltA or MSED_RS07720 or MSED_RS01965

22. pyruvate:ferredoxin 2-oxidoreductase (CoA-acetylating) (MNXR56605_i), EC 1.2.7.-, 1.2.7.1
   H(+) + CO(2) + reduced ferredoxin + acetyl-CoA(4-) <=> CoA + oxidized ferredoxin + pyruvate  (intracellular)
   Genes: MSED_RS01585 or MSED_RS01590 or MSED_RS01595 or porB or MSED_RS02590 or MSED_RS02595 or MSED_RS02600 or MSED_RS02605 or MSED_RS06085 or MSED_RS06090 or MSED_RS06095 or MSED_RS05520 or MSED_RS06155 or MSED_RS06160 or MSED_RS07865 or MSED_RS10100 or MSED_RS10285 or MetaCyc_GH1O_321_MONOMER or MetaCyc_GH1O_323_MONOMER or MetaCyc_GH1O_521_MONOMER or MetaCyc_GH1O_522_MONOMER or MetaCyc_GH1O_1216_MONOMER or MetaCyc_GH1O_1614_MONOMER or MetaCyc_GH1O_320_MONOMER

23. Pyruvate:carbon-dioxide ligase (ADP-forming) (MNXR4112_i), EC 6.4.1.1
   pyruvate + ATP + bicarbonate <=> H(+) + oxaloacetate + ADP + phosphate  (intracellular)
   Genes: MetaCyc_GH1O_157_MONOMER

24. ATP:oxaloacetate carboxy-lyase (transphosphorylating;phosphoenolpyruvate-forming) (MNXR4383_i), EC 4.1.1.49
   CO(2) + ADP + phosphoenolpyruvate <=> ATP + oxaloacetate  (intracellular)
   Genes: ppcA or MSED_RS07360

25. Isocitrate:NADP+ oxidoreductase (MNXR35657_i), EC 1.1.1.42
   H(+) + oxalatosuccinate(3-) + NADPH <=> NADP(+) + isocitrate(3-)  (intracellular)
   Genes: MSED_RS03575

26. isocitrate hydro-lyase (cis-aconitate-forming) (MNXR30609_i), EC 4.2.1.3
   H2O + cis-aconitate(3-) <=> isocitrate(3-)  (intracellular)
   Genes: acnA